Cardiolipin Biosynthesis CL(i-13:0/15:0/16:0/16:0) (SMP0232646)

Organism: Homo sapiens
Category: Metabolite Pathway / Metabolic

Description
Cardiolipin (CL) is an important component of the inner mitochondrial membrane where it constitutes about 20% of the total lipid composition. It is essential for the optimal function of numerous enzymes that are involved in mitochondrial energy metabolism (Wikipedia). Cardiolipin biosynthesis occurs mainly in the mitochondria, but there also exists an alternative synthesis route for CDP-diacylglycerol that takes place in the endoplasmic reticulum. This second route may supplement this pathway. All membrane-localized enzymes are coloured dark green in the image. First, dihydroxyacetone phosphate (or glycerone phosphate) from glycolysis is used by the cytosolic enzyme glycerol-3-phosphate dehydrogenase [NAD(+)] to synthesize sn-glycerol 3-phosphate. Second, the mitochondrial outer membrane enzyme glycerol-3-phosphate acyltransferase esterifies an acyl-group to the sn-1 position of sn-glycerol 3-phosphate to form 1-acyl-sn-glycerol 3-phosphate (lysophosphatidic acid or LPA). Third, the enzyme 1-acyl-sn-glycerol-3-phosphate acyltransferase converts LPA into phosphatidic acid (PA or 1,2-diacyl-sn-glycerol 3-phosphate) by esterifying an acyl-group to the sn-2 position of the glycerol backbone. PA is then transferred to the inner mitochondrial membrane to continue cardiolipin synthesis. Fourth, magnesium-dependent phosphatidate cytidylyltransferase catalyzes the conversion of PA into CDP-diacylglycerol. Fifth, CDP-diacylglycerol--glycerol-3-phosphate 3-phosphatidyltransferase synthesizes phosphatidylglycerophosphate (PGP). Sixth, phosphatidylglycerophosphatase and protein-tyrosine phosphatase dephosphorylates PGP to form phosphatidylglycerol (PG). Last, cardiolipin synthase catalyzes the synthesis of cardiolipin by transferring a phosphatidyl group from a second CDP-diacylglycerol to PG. It requires a divalent metal cation cofactor.

Proteins
Glycerol-3-phosphate dehydrogenase [NAD(+)], cytoplasmic (GPD1, P21695); 1-Acyl-sn-glycerol-3-phosphate acyltransferase epsilon (AGPAT5, Q9NUQ2); Phosphatidate cytidylyltransferase 2 (CDS2, O95674); CDP-diacylglycerol--glycerol-3-phosphate 3-phosphatidyltransferase, mitochondrial (PGS1, Q32NB8); Phosphatidylglycerophosphatase and protein-tyrosine phosphatase 1 (PTPMT1, Q8WUK0); Cardiolipin synthase (CRLS1, Q9UJA2); Glycerol-3-phosphate acyltransferase

Genes in the diagram
GPAM

Metabolites
CDP-DG(16:0/16:0); Coenzyme A; Cytidine monophosphate; Cytidine triphosphate; Dihydroxyacetone phosphate; Glycerol 3-phosphate; Hydrogen Ion; Isotridecanoyl-CoA; LysoPA(i-13:0/0:0); NAD; NADH; Pentadecanoyl-CoA; PG(16:0/16:0); Phosphate; Pyrophosphate; Water

Reactions among these elements
1. Dihydroxyacetone phosphate + NADH => Glycerol 3-phosphate + NAD; catalyst: Glycerol-3-phosphate dehydrogenase [NAD(+)], cytoplasmic (GPD1)
2. Isotridecanoyl-CoA + Glycerol 3-phosphate => Coenzyme A + LysoPA(i-13:0/0:0); catalyst: Glycerol-3-phosphate acyltransferase (GPAM)

References
PMID 16678169, PMID 21173190, PMID 22409430, PMID 16460752, PMID 24549054, PMID 7772607, PMID 14702039, PMID 17974005